One subsystem of AGORA2 Helicobacter pylori GAM120Ai, a genome-scale metabolic model of Helicobacter pylori GAM120Ai, version 2.01: 15 reactions and 17 genes.
Reactions are grouped by the subsystem they have in other AGORA2 strains.

reaction | equation | compartment | EC | gene rule | PMID
aconitase (half-reaction A, Citrate hydro-lyase) | Citrate ⇌ cis-Aconitate + H2O | cytoplasm | 4.2.1.3 | HMPREF1401_RS09520 | -
aconitase (half-reaction B, Isocitrate hydro-lyase) | cis-Aconitate + H2O ⇌ Isocitrate | cytoplasm | 4.2.1.3 | HMPREF1401_RS09520 | -
Isocitrate Dehydrogenase (NADP) | Isocitrate + NADP+ → 2-Oxoglutarate + CO2 + NADPH | cytoplasm | 1.1.1.42 | 1159029.3.260_7.peg | -
2-oxoglutarate synthase (rev) | CO2 + Reduced ferredoxin + Succinyl-CoA ⇌ 2-Oxoglutarate + CoA + Oxidized ferredoxin + H+ | cytoplasm | 1.2.7.3 | 1159029.3.1514_16.peg or 1159029.3.1515_14.peg or 1159029.3.1516_15.peg | -
Oxaloacetate synthase, reversible | Citrate + CoA + H+ ⇌ Acetyl-CoA + H2O + Oxaloacetate | cytoplasm | 2.3.3.1, 2.3.3.3, 4.1.3.7 | 1159029.3.259.peg | -
(S)-Malate:FAD oxidoreductase | FAD + L-malate ⇌ FADH2 + Oxaloacetate | cytoplasm | 1.1.5.4 | WP_000061427.1 or HMPREF1401_RS05815 | -
ITP oxaloacetate carboxy lyase adding ITP phosphoenolpyruvate forming, irreversible | ITP(3-) + Oxaloacetate → CO2 + IDP(3-) + Phosphoenolpyruvate | cytoplasm | - | WP_001938421.1 or HMPREF1401_RS07610 | -
succinate dehyrdogenase | FADH2 + Ubiquinone-8 ⇌ FAD + Ubiquinol-8 | cytoplasm | 1.3.99.1 | HMPREF1401_RS08245 and HMPREF1401_RS08240 | -
fumarate reductase | Fumarate + Menaquinol 8 → Menaquinone 8 + Succinate | cytoplasm | 1.3.99.1 | 1159029.3.616_22.peg or 1159029.3.617_25.peg | -
Malate dehydrogenase (menaquinone 8 as acceptor) | L-malate + Menaquinone 8 → Menaquinol 8 + Oxaloacetate | cytoplasm | 1.1.5.4 | 1159029.3.324_40.peg | -
succinate dehydrogenase | FAD + Succinate ⇌ FADH2 + Fumarate | cytoplasm | 1.3.5.2 | (unknown gene and HMPREF1401_RS08245 and HMPREF1401_RS08240) or WP_001938509.1 | -
fumarate reductase | 2-Demethylmenaquinol 8 + Fumarate → 2-Demethylmenaquinone 8 + Succinate | cytoplasm | 1.3.99.1 | 1159029.3.616_22.peg or 1159029.3.617_25.peg | -
fumarate reductase | Fumarate + Ubiquinol-8 → Ubiquinone-8 + Succinate | cytoplasm | 1.3.99.1 | - | -
Fumarase | Fumarate + H2O ⇌ L-malate | cytoplasm | 4.2.1.2 | 1159029.3.952_36.peg | -
Malate dehydrogenase (ubiquinone 8 as acceptor) | L-malate + Ubiquinone-8 → Oxaloacetate + Ubiquinol-8 | cytoplasm | 1.1.5.4 | 1159029.3.324_40.peg | -

Genes: HMPREF1401_RS09520, 1159029.3.616_22.peg, 1159029.3.617_25.peg, 1159029.3.952_36.peg, 1159029.3.260_7.peg, WP_000061427.1, HMPREF1401_RS05815, 1159029.3.324_40.peg, WP_001938421.1, HMPREF1401_RS07610, 1159029.3.259.peg, 1159029.3.1514_16.peg, 1159029.3.1515_14.peg, 1159029.3.1516_15.peg, HMPREF1401_RS08245, HMPREF1401_RS08240, WP_001938509.1

Subsystem: Citric acid cycle